# Nicotinate and nicotinamide metabolism - Alteromonas mediterranea DE1
KEGG pathway amaa00760
Organism: Alteromonas mediterranea DE1 (Prokaryotes > Bacteria > other Gammaproteobacteria > Alteromonas)
Derived from the reference map by orthology, which does not show that the pathway is active here.
Class: Metabolism > Metabolism of cofactors and vitamins

NAD biosynthesis, aspartate => quinolinate => NAD (module M00115, complete in this genome):
Step 1: L-Aspartate => Iminoaspartate. L-Aspartate + Oxygen <=> Iminoaspartate + Hydrogen peroxide (R00481, EC 1.4.3.16). Catalysed by L-aspartate oxidase: amad1_13455.
Step 2: Iminoaspartate => Quinolinate. Quinolinate + 2 H2O + Orthophosphate <=> Iminoaspartate + Glycerone phosphate (R04292, EC 2.5.1.72). Catalysed by quinolinate synthase: amad1_06965.
Step 3: Quinolinate => Nicotinate D-ribonucleotide. Nicotinate D-ribonucleotide + Diphosphate + CO2 <=> Quinolinate + 5-Phospho-alpha-D-ribose 1-diphosphate (R03348, EC 2.4.2.19). Catalysed by nicotinate-nucleotide pyrophosphorylase (carboxylating): amad1_15015.
Step 4: Nicotinate D-ribonucleotide <=> Deamino-NAD+. ATP + Nicotinate D-ribonucleotide <=> Diphosphate + Deamino-NAD+ (R03005, EC 2.7.7.18). Catalysed by nicotinate-nucleotide adenylyltransferase: amad1_09770.
Step 5: Deamino-NAD+ => NAD+. ATP + Deamino-NAD+ + Ammonia <=> AMP + Diphosphate + NAD+ (R00189, EC 6.3.1.5). Catalysed by NAD+ synthase: nadE (amad1_13490).

Further reactions:
Succinate semialdehyde => Succinate. Succinate semialdehyde + NAD+ + H2O <=> Succinate + NADH + H+ (R00713, EC 1.2.1.16). Catalysed by succinate-semialdehyde dehydrogenase / glutarate-semialdehyde dehydrogenase: amad1_19600.
Succinate semialdehyde => Succinate. Succinate semialdehyde + NADP+ + H2O <=> Succinate + NADPH + H+ (R00714, EC 1.2.1.16, 1.2.1.79). Catalysed by succinate-semialdehyde dehydrogenase / glutarate-semialdehyde dehydrogenase: amad1_19600.
Deamino-NAD+ => Nicotinate D-ribonucleotide. Deamino-NAD+ + H2O <=> AMP + Nicotinate D-ribonucleotide (R03004, EC 3.6.1.22, 3.6.1.9). Catalysed by NAD+ diphosphatase: amad1_18830; nucleoside triphosphate diphosphatase: amad1_03755.
NAD+ => Nicotinamide D-ribonucleotide. NAD+ + H2O <=> AMP + Nicotinamide D-ribonucleotide (R00103, EC 3.6.1.22, 3.6.1.9). Catalysed by NAD+ diphosphatase: amad1_18830; nucleoside triphosphate diphosphatase: amad1_03755.
Nicotinamide D-ribonucleotide <=> NAD+. ATP + Nicotinamide D-ribonucleotide <=> Diphosphate + NAD+ (R00137, EC 2.7.7.18). Catalysed by nicotinate-nucleotide adenylyltransferase: amad1_09770.
NAD+ => NADP+. ATP + NAD+ <=> ADP + NADP+ (R00104, EC 2.7.1.23). Catalysed by NAD+ kinase: amad1_07450.
NAD+ <=> NADP+. NADPH + NAD+ <=> NADP+ + NADH (R00112, EC 1.6.1.1). Catalysed by NAD(P) transhydrogenase: amad1_16950.
NAD+ => Nicotinamide. NAD+ + Histone N6-acetyl-L-lysine + H2O <=> Nicotinamide + Histone-L-lysine + O-Acetyl-ADP-ribose + H+ (R10633, EC 2.3.1.286). Catalysed by NAD-dependent protein deacetylase/lipoamidase: amad1_10950.
NAD+ => Nicotinamide. NAD+ + Protein N6-acetyl-L-lysine + H2O <=> Nicotinamide + Protein lysine + O-Acetyl-ADP-ribose + H+ (R10634, EC 2.3.1.286). Catalysed by NAD-dependent protein deacetylase/lipoamidase: amad1_10950.
NAD+ <=> NADP+. NADPH + NAD+ + H+ <=> NADP+ + NADH + H+ (R13176, EC 7.1.1.1). Catalysed by proton-translocating NAD(P)+ transhydrogenase subunit alpha: amad1_19200, amad1_19205; proton-translocating NAD(P)+ transhydrogenase subunit beta: amad1_19195.
Nicotinamide D-ribonucleotide => Nicotinate D-ribonucleotide. Nicotinamide D-ribonucleotide + H2O <=> Nicotinate D-ribonucleotide + Ammonia (R02322, EC 3.5.1.42). Catalysed by nicotinamide-nucleotide amidase: amad1_04595.

Modules complete in this genome:
NAD biosynthesis, aspartate => quinolinate => NAD (M00115)
